One subsystem of BbigeminaBOND (maureencarey/paradigm), a genome-scale metabolic model of an organism or community that the file does not name: 60 reactions and 7 genes.
The model file names no subsystems; reactions are grouped by the subsystem or pathway that their identifiers have in BiGG, VMH, KEGG or MetaCyc, so a group may be only a fragment of its pathway.

1. 3-oxoacyl-[acyl-carrier-protein] reductase (n-C12:0), EC 2.3.1.-, 2.3.1.86, 2.3.1.85, 1.1.1.100
   3-Oxododecanoyl-[acyl-carrier protein] + H+ + NADPH => (R)-3-Hydroxydodecanoyl-[acyl-carrier protein] + NADP+  (cytosol)
   Genes: BBBOND_0307110-t26_1-p1

2. 3-hydroxyacyl-[acyl-carrier-protein] dehydratase (n-C12:0), EC 4.2.1.60, 4.2.1.61, 4.2.1.58, 2.3.1.86, 2.3.1.85, 2.3.1.-, 4.2.1.59
   (R)-3-Hydroxydodecanoyl-[acyl-carrier protein] => H2O + Trans-Dodec-2-enoyl-[acyl-carrier protein]  (cytosol)

3. Enoyl-[acyl-carrier-protein] reductase (NADPH) (n-C12:0), EC 2.3.1.86
   H+ + NADPH + Trans-Dodec-2-enoyl-[acyl-carrier protein] => Dodecanoyl-ACP (n-C12:0ACP) + NADP+  (cytosol)

4. Fatty-acyl-ACP hydrolase, EC 3.1.2.21
   Dodecanoyl-ACP (n-C12:0ACP) + H2O => Acyl carrier protein + Dodecanoate (n-C12:0) + H+  (cytosol)

5. Acyl-[acyl-carrier-protein] synthetase  (n-C18:1)
   Acyl carrier protein + ATP + Octadecenoate (n-C18:1) => AMP + Cis-octadec-11-enoyl-[acyl-carrier protein] (n-C18:1) + Diphosphate  (cytosol)
   Genes: BBBOND_0101870-t26_1-p1

6. Acyl-[acyl-carrier-protein] synthetase  (n-C18:0), EC 6.2.1.20
   Acyl carrier protein + ATP + Octadecanoate (n-C18:0) => AMP + Octadecanoyl-ACP (n-C18:0ACP) + Diphosphate  (cytosol)
   Genes: BBBOND_0101870-t26_1-p1

7. Acyl-[acyl-carrier-protein] synthetase  (n-C8:0), EC 6.2.1.
   Acyl carrier protein + ATP + Octanoate (n-C8:0) => AMP + Octanoyl-ACP (n-C8:0ACP) + Diphosphate  (cytosol)
   Genes: BBBOND_0101870-t26_1-p1

8. Fatty-acyl-ACP hydrolase, EC 3.1.2.21
   H2O + Octanoyl-ACP (n-C8:0ACP) => Acyl carrier protein + H+ + Octanoate (n-C8:0)  (cytosol)

9. Acyl-[acyl-carrier-protein] synthetase (n-C14:0), EC 6.2.1.20
   Acyl carrier protein + ATP + Tetradecanoate (n-C14:0) => AMP + Myristoyl-ACP (n-C14:0ACP) + Diphosphate  (cytosol)
   Genes: BBBOND_0101870-t26_1-p1

10. Fatty-acyl-ACP hydrolase, EC 3.1.2.14
   H2O + Myristoyl-ACP (n-C14:0ACP) => Acyl carrier protein + H+ + Tetradecanoate (n-C14:0)  (cytosol)

11. Acyl-[acyl-carrier-protein] synthetase  (n-C16:0), EC 6.2.1.20
   Acyl carrier protein + ATP + Hexadecanoate (n-C16:0) => AMP + Palmitoyl-ACP (n-C16:0ACP) + Diphosphate  (cytosol)
   Genes: BBBOND_0101870-t26_1-p1

12. Fatty-acyl-ACP hydrolase, EC 3.1.2.14
   H2O + Palmitoyl-ACP (n-C16:0ACP) => Acyl carrier protein + H+ + Hexadecanoate (n-C16:0)  (cytosol)

13. Acyl-[acyl-carrier-protein] synthetase  (n-C16:1)
   Acyl carrier protein + ATP + Hexadecenoate (n-C16:1) => AMP + Cis-hexadec-9-enoyl-[acyl-carrier protein] (n-C16:1) + Diphosphate  (cytosol)
   Genes: BBBOND_0101870-t26_1-p1

14. 3-oxoacyl-[acyl-carrier-protein] synthase (n-C18:1), EC 2.3.1.179
   H+ + Cis-hexadec-9-enoyl-[acyl-carrier protein] (n-C16:1) + Malonyl-[acyl-carrier protein] => 3-oxo-cis-vacc-11-enoyl-[acyl-carrier protein] + Acyl carrier protein + CO2  (cytosol)

15. 3-oxoacyl-[acyl-carrier-protein] reductase (n-C18:1), EC 1.1.1.100
   3-oxo-cis-vacc-11-enoyl-[acyl-carrier protein] + H+ + NADPH => (R)-3-hydroxy-cis-vacc-11-enoyl-[acyl-carrier protein] + NADP+  (cytosol)
   Genes: BBBOND_0307110-t26_1-p1

16. 3-hydroxyacyl-[acyl-carrier-protein] dehydratase (n-C18:1), EC 4.2.1.61
   (R)-3-hydroxy-cis-vacc-11-enoyl-[acyl-carrier protein] => H2O + Trans-3-cis-11-vacceoyl-[acyl-carrier protein]  (cytosol)

17. Enoyl-[acyl-carrier-protein] reductase (NADH) (n-C18:1), EC 1.3.1.9
   H+ + NADH + Trans-3-cis-11-vacceoyl-[acyl-carrier protein] => NAD+ + Cis-octadec-11-enoyl-[acyl-carrier protein] (n-C18:1)  (cytosol)

18. Enoyl-[acyl-carrier-protein] reductase (NADPH) (n-C18:1), EC 1.3.1.10
   H+ + NADPH + Trans-3-cis-11-vacceoyl-[acyl-carrier protein] => NADP+ + Cis-octadec-11-enoyl-[acyl-carrier protein] (n-C18:1)  (cytosol)

19. Acyl-[acyl-carrier-protein] synthetase  (n-C12:0), EC 6.2.1.
   Acyl carrier protein + ATP + Dodecanoate (n-C12:0) => AMP + Dodecanoyl-ACP (n-C12:0ACP) + Diphosphate  (cytosol)
   Genes: BBBOND_0101870-t26_1-p1

20. Acyl-[acyl-carrier-protein] synthetase  (n-C14:1), EC 6.2.1.20
   Acyl carrier protein + ATP + Tetradecenoate (n-C14:1) => AMP + Diphosphate + Cis-tetradec-7-enoyl-[acyl-carrier protein] (n-C14:1)  (cytosol)
   Genes: BBBOND_0101870-t26_1-p1

21. Acyl-[acyl-carrier-protein] synthetase  (n-C10:0), EC 6.2.1.20
   Acyl carrier protein + ATP + Decanoate (n-C10:0) => AMP + Decanoyl-ACP (n-C10:0ACP) + Diphosphate  (cytosol)
   Genes: BBBOND_0101870-t26_1-p1

22. Fatty-acyl-ACP hydrolase, EC 3.1.2.21
   Decanoyl-ACP (n-C10:0ACP) + H2O => Acyl carrier protein + Decanoate (n-C10:0) + H+  (cytosol)

23. Fatty-acyl-ACP hydrolase, EC 3.1.2.14
   H2O + Cis-hexadec-9-enoyl-[acyl-carrier protein] (n-C16:1) => Acyl carrier protein + H+ + Hexadecenoate (n-C16:1)  (cytosol)

24. Enoyl-[acyl-carrier-protein] reductase (NADH) (n-C12:0), EC 2.3.1.-
   H+ + NADH + Trans-Dodec-2-enoyl-[acyl-carrier protein] => Dodecanoyl-ACP (n-C12:0ACP) + NAD+  (cytosol)

25. 3-oxoacyl-[acyl-carrier-protein] reductase (n-C14:1), EC 1.1.1.100
   3-oxo-cis-myristol-7-eoyl-[acyl-carrier protein] + H+ + NADPH => (R)-3-hydroxy-cis-myristol-7-eoyl-[acyl-carrier protein] + NADP+  (cytosol)
   Genes: BBBOND_0307110-t26_1-p1

26. 3-oxoacyl-[acyl-carrier-protein] reductase (n-C16:1), EC 1.1.1.100
   3-oxo-cis-palm-9-eoyl-[acyl-carrier protein] + H+ + NADPH => (R)-3-hydroxy-cis-palm-9-eoyl-[acyl-carrier protein] + NADP+  (cytosol)
   Genes: BBBOND_0307110-t26_1-p1

27. Glucosamine-1-phosphate N-acetyltransferase, EC 2.3.1.157, 2.3.1.4
   Acetyl-CoA + D-Glucosamine 1-phosphate => N-Acetyl-D-glucosamine 1-phosphate + CoA + H+  (cytosol)
   Genes: BBBOND_0103440-t26_1-p1

28. UDP-N-acetylglucosamine diphosphorylase, EC 2.7.7.23
   N-Acetyl-D-glucosamine 1-phosphate + H+ + UTP => Diphosphate + UDP-N-acetyl-D-glucosamine  (cytosol)
   Genes: BBBOND_0103440-t26_1-p1 or BBBOND_0207835-t26_1-p1

29. Mannose-1-phosphate guanylyltransferase (GDP), EC 2.7.7.22
   GDP + H+ + D-Mannose 1-phosphate => GDP-D-mannose + Phosphate  (cytosol)
   Genes: BBBOND_0103440-t26_1-p1

30. 3-oxoacyl-[acyl-carrier-protein] reductase (n-C14:0), EC 2.3.1.-, 2.3.1.86, 2.3.1.85, 1.1.1.100
   3-Oxotetradecanoyl-[acyl-carrier protein] + H+ + NADPH => (R)-3-Hydroxytetradecanoyl-[acyl-carrier protein] + NADP+  (cytosol)
   Genes: BBBOND_0307110-t26_1-p1

31. 3-hydroxyacyl-[acyl-carrier-protein] dehydratase (n-C14:0), EC 4.2.1.61, 2.3.1.86, 2.3.1.85, 2.3.1.-, 4.2.1.59
   (R)-3-Hydroxytetradecanoyl-[acyl-carrier protein] => H2O + Trans-Tetradec-2-enoyl-[acyl-carrier protein]  (cytosol)

32. Enoyl-[acyl-carrier-protein] reductase (NADH) (n-C14:0), EC 2.3.1.-
   H+ + NADH + Trans-Tetradec-2-enoyl-[acyl-carrier protein] => Myristoyl-ACP (n-C14:0ACP) + NAD+  (cytosol)

33. Enoyl-[acyl-carrier-protein] reductase (NADPH) (n-C14:0), EC 2.3.1.86
   H+ + NADPH + Trans-Tetradec-2-enoyl-[acyl-carrier protein] => Myristoyl-ACP (n-C14:0ACP) + NADP+  (cytosol)

34. 3-oxoacyl-[acyl-carrier-protein] reductase (n-C8:0), EC 2.3.1.-, 2.3.1.86, 2.3.1.85, 1.1.1.100
   3-Oxooctanoyl-[acyl-carrier protein] + H+ + NADPH => (R)-3-Hydroxyoctanoyl-[acyl-carrier protein] + NADP+  (cytosol)
   Genes: BBBOND_0307110-t26_1-p1

35. 3-hydroxyacyl-[acyl-carrier-protein] dehydratase (n-C8:0), EC 4.2.1.61, 4.2.1.58, 2.3.1.86, 2.3.1.85, 2.3.1.-, 4.2.1.59
   (R)-3-Hydroxyoctanoyl-[acyl-carrier protein] => H2O + Trans-Oct-2-enoyl-[acyl-carrier protein]  (cytosol)

36. Enoyl-[acyl-carrier-protein] reductase (NADPH) (n-C8:0), EC 2.3.1.86
   H+ + NADPH + Trans-Oct-2-enoyl-[acyl-carrier protein] => NADP+ + Octanoyl-ACP (n-C8:0ACP)  (cytosol)

37. Enoyl-[acyl-carrier-protein] reductase (NADH) (n-C8:0), EC 2.3.1.-
   H+ + NADH + Trans-Oct-2-enoyl-[acyl-carrier protein] => NAD+ + Octanoyl-ACP (n-C8:0ACP)  (cytosol)

38. UTP-glucose-1-phosphate uridylyltransferase (irreversible), EC 2.7.7.64, 2.7.7.9
   D-Glucose 1-phosphate + H+ + UTP => Diphosphate + UDPglucose  (cytosol)
   Genes: BBBOND_0103440-t26_1-p1

39. 3-oxoacyl-[acyl-carrier-protein] reductase (n-C12:1), EC 1.1.1.100
   3-oxo-cis-dodec-5-enoyl-[acyl-carrier protein] + H+ + NADPH => (R)-3-hydroxy-cis-dodec-5-enoyl-[acyl-carrier protein] + NADP+  (cytosol)
   Genes: BBBOND_0307110-t26_1-p1

40. 3-oxoacyl-[acyl-carrier-protein] reductase (n-C16:0), EC 2.3.1.-, 2.3.1.86, 2.3.1.85, 1.1.1.100
   3-Oxohexadecanoyl-[acyl-carrier protein] + H+ + NADPH => R-3-hydroxypalmitoyl-[acyl-carrier protein] + NADP+  (cytosol)
   Genes: BBBOND_0307110-t26_1-p1

41. 3-hydroxyacyl-[acyl-carrier-protein] dehydratase (n-C16:0), EC 4.2.1.61, 2.3.1.86, 2.3.1.85, 2.3.1.-, 4.2.1.59
   R-3-hydroxypalmitoyl-[acyl-carrier protein] => H2O + Trans-Hexadec-2-enoyl-[acyl-carrier protein]  (cytosol)

42. Enoyl-[acyl-carrier-protein] reductase (NADH) (n-C16:0), EC 1.3.1.9
   H+ + NADH + Trans-Hexadec-2-enoyl-[acyl-carrier protein] => NAD+ + Palmitoyl-ACP (n-C16:0ACP)  (cytosol)

43. Enoyl-[acyl-carrier-protein] reductase (NADPH) (n-C16:0), EC 1.3.1.10
   H+ + NADPH + Trans-Hexadec-2-enoyl-[acyl-carrier protein] => NADP+ + Palmitoyl-ACP (n-C16:0ACP)  (cytosol)

44. 3-oxoacyl-[acyl-carrier-protein] reductase (n-C18:0), EC 1.1.1.100
   3-Oxooctadecanoyl-[acyl-carrier protein] + H+ + NADPH => (R)-3-Hydroxyoctadecanoyl-[acyl-carrier protein] + NADP+  (cytosol)
   Genes: BBBOND_0307110-t26_1-p1

45. 3-hydroxyacyl-[acyl-carrier-protein] dehydratase (n-C18:0), EC 2.3.1.-, 4.2.1.61, 4.2.1.-
   (R)-3-Hydroxyoctadecanoyl-[acyl-carrier protein] => H2O + Trans-octadec-2-enoyl-[acyl-carrier protein]  (cytosol)

46. Enoyl-[acyl-carrier-protein] reductase (NADH) (n-C18:0), EC 1.3.1.9
   H+ + NADH + Trans-octadec-2-enoyl-[acyl-carrier protein] => NAD+ + Octadecanoyl-ACP (n-C18:0ACP)  (cytosol)

47. Phosphoglucosamine mutase, EC 5.4.2.10
   D-Glucosamine 1-phosphate => D-Glucosamine 6-phosphate  (cytosol)
   Genes: BBBOND_0403700-t26_1-p1

48. Undecaprenyl phosphate 4-amino-4-deoxy L-arabinose synthase
   Undecaprenyl phosphate + Uridine 5''-diphospho-{beta}-4-deoxy-4-amino-L-arabinose => Undecaprenyl phosphate-4-amino-4-deoxy-L-arabinose + UDP  (cytosol)
   Genes: BBBOND_0100900-t26_1-p1

49. 3-oxoacyl-[acyl-carrier-protein] reductase (n-C10:0), EC 2.3.1.-, 2.3.1.86, 2.3.1.85, 1.1.1.100
   3-Oxodecanoyl-[acyl-carrier protein] + H+ + NADPH => (R)-3-Hydroxydecanoyl-[acyl-carrier protein] + NADP+  (cytosol)
   Genes: BBBOND_0307110-t26_1-p1

50. 3-hydroxyacyl-[acyl-carrier-protein] dehydratase (n-C10:0), EC 4.2.1.60, 4.2.1.61, 4.2.1.58, 2.3.1.86, 2.3.1.85, 2.3.1.-, 4.2.1.59
   (R)-3-Hydroxydecanoyl-[acyl-carrier protein] => H2O + Trans-Dec-2-enoyl-[acyl-carrier protein]  (cytosol)

51. Enoyl-[acyl-carrier-protein] reductase (NADPH) (n-C10:0), EC 2.3.1.86
   H+ + NADPH + Trans-Dec-2-enoyl-[acyl-carrier protein] => Decanoyl-ACP (n-C10:0ACP) + NADP+  (cytosol)

52. Enoyl-[acyl-carrier-protein] reductase (NADH) (n-C10:0), EC 2.3.1.-
   H+ + NADH + Trans-Dec-2-enoyl-[acyl-carrier protein] => Decanoyl-ACP (n-C10:0ACP) + NAD+  (cytosol)

53. 3-oxoacyl-[acyl-carrier-protein] reductase (n-C4:0), EC 1.1.1.100
   Acetoacetyl-ACP + H+ + NADPH => (3R)-3-Hydroxyacyl-[acyl-carrier protein] + NADP+  (cytosol)
   Genes: BBBOND_0307110-t26_1-p1

54. 3-oxoacyl-[acyl-carrier-protein] reductase (n-C6:0), EC 2.3.1.-, 2.3.1.86, 2.3.1.85, 1.1.1.100
   3-Oxohexanoyl-[acyl-carrier protein] + H+ + NADPH => (R)-3-Hydroxyhexanoyl-[acyl-carrier protein] + NADP+  (cytosol)
   Genes: BBBOND_0307110-t26_1-p1

55. 3-hydroxyacyl-[acyl-carrier-protein] dehydratase (n-C6:0), EC 4.2.1.58, 2.3.1.86, 2.3.1.85, 2.3.1.-, 4.2.1.59
   (R)-3-Hydroxyhexanoyl-[acyl-carrier protein] => H2O + Trans-Hex-2-enoyl-[acyl-carrier protein]  (cytosol)

56. Enoyl-[acyl-carrier-protein] reductase (NADH) (n-C6:0), EC 2.3.1.-
   H+ + NADH + Trans-Hex-2-enoyl-[acyl-carrier protein] => Hexanoyl-ACP (n-C6:0ACP) + NAD+  (cytosol)

57. Enoyl-[acyl-carrier-protein] reductase (NADPH) (n-C6:0), EC 2.3.1.86
   H+ + NADPH + Trans-Hex-2-enoyl-[acyl-carrier protein] => Hexanoyl-ACP (n-C6:0ACP) + NADP+  (cytosol)

58. Glutamine-fructose-6-phosphate transaminase, EC 2.6.1.16
   D-Fructose 6-phosphate + L-Glutamine => D-Glucosamine 6-phosphate + L-Glutamate  (cytosol)
   Genes: BBBOND_0403790-t26_1-p1

59. Enoyl-[acyl-carrier-protein] reductase (NADPH) (n-C4:0), EC 2.3.1.86
   But-2-enoyl-[acyl-carrier protein] + H+ + NADPH => Butyryl-ACP (n-C4:0ACP) + NADP+  (cytosol)

60. Enoyl-[acyl-carrier-protein] reductase (NADH) (n-C4:0), EC 2.3.1.-
   But-2-enoyl-[acyl-carrier protein] + H+ + NADH => Butyryl-ACP (n-C4:0ACP) + NAD+  (cytosol)

Genes: BBBOND_0307110-t26_1-p1, BBBOND_0101870-t26_1-p1, BBBOND_0103440-t26_1-p1, BBBOND_0403700-t26_1-p1, BBBOND_0207835-t26_1-p1, BBBOND_0100900-t26_1-p1, BBBOND_0403790-t26_1-p1

Subsystem: Cell Envelope Biosynthesis